Cardiolipin Biosynthesis CL(18:2(9Z,12Z)/16:1(9Z)/18:2(9Z,12Z)/18:0) (SMP0217096)

Organism: Homo sapiens
Category: Metabolite Pathway / Metabolic

Summary
Cardiolipin (CL) is an important component of the inner mitochondrial membrane where it constitutes about 20% of the total lipid composition. It is essential for the optimal function of numerous enzymes that are involved in mitochondrial energy metabolism (Wikipedia). Cardiolipin biosynthesis occurs mainly in the mitochondria, but there also exists an alternative synthesis route for CDP-diacylglycerol that takes place in the endoplasmic reticulum. This second route may supplement this pathway. All membrane-localized enzymes are coloured dark green in the image. First, dihydroxyacetone phosphate (or glycerone phosphate) from glycolysis is used by the cytosolic enzyme glycerol-3-phosphate dehydrogenase [NAD(+)] to synthesize sn-glycerol 3-phosphate. Second, the mitochondrial outer membrane enzyme glycerol-3-phosphate acyltransferase esterifies an acyl-group to the sn-1 position of sn-glycerol 3-phosphate to form 1-acyl-sn-glycerol 3-phosphate (lysophosphatidic acid or LPA). Third, the enzyme 1-acyl-sn-glycerol-3-phosphate acyltransferase converts LPA into phosphatidic acid (PA or 1,2-diacyl-sn-glycerol 3-phosphate) by esterifying an acyl-group to the sn-2 position of the glycerol backbone. PA is then transferred to the inner mitochondrial membrane to continue cardiolipin synthesis. Fourth, magnesium-dependent phosphatidate cytidylyltransferase catalyzes the conversion of PA into CDP-diacylglycerol. Fifth, CDP-diacylglycerol--glycerol-3-phosphate 3-phosphatidyltransferase synthesizes phosphatidylglycerophosphate (PGP). Sixth, phosphatidylglycerophosphatase and protein-tyrosine phosphatase dephosphorylates PGP to form phosphatidylglycerol (PG). Last, cardiolipin synthase catalyzes the synthesis of cardiolipin by transferring a phosphatidyl group from a second CDP-diacylglycerol to PG. It requires a divalent metal cation cofactor.

References
PMID 16678169, PMID 21173190, PMID 22409430, PMID 18238778, PMID 16460752, PMID 24549054, PMID 7772607, PMID 14702039, PMID 17974005